One subsystem of Path2Models BMID000000140794, a genome-scale metabolic model of Thermotoga naphthophila (strain ATCC BAA-489 / DSM 13996 / JCM 10882 / RKU-10): 16 reactions and 20 genes.
The model assigns no subsystems; reactions are grouped by the KEGG pathway of their KEGG reaction, so a group may be only a fragment of its pathway. Arrows are two-way because the pipeline did not curate directions.

reaction | equation | compartment | EC | gene rule | PMID
acetyl-CoA:oxaloacetate C-acetyltransferase (thioester-hydrolysing) | H2O + acetyl-CoA(4-) + oxaloacetate ⇌ H(+) + CoA + citrate | intracellular | 2.3.3.1, 2.3.3.3, 4.1.3.7 | Tnap_0922 or MetaCyc_GC5O_952_MONOMER | -
citrate hydro-lyase (cis-aconitate-forming) | H2O + cis-aconitate(3-) ⇌ citrate | intracellular | 4.2.1.3, 4.2.1.4 | - | -
L-Glutamate:ammonia ligase (ADP-forming) | H(+) + L-glutamine zwitterion + ADP + phosphate ⇌ NH4(+) + ATP + L-glutamate | intracellular | 6.3.1.2 | Tnap_1801 or MetaCyc_GC5O_1852_MONOMER | -
L-glutamate:ferredoxin oxidoreductase (transaminating) | 2 H(+) + 2 reduced ferredoxin + 2-oxoglutarate + L-glutamine zwitterion ⇌ 2 oxidized ferredoxin + 2 L-glutamate | intracellular | 1.4.7.1 | MetaCyc_GC5O_1202_MONOMER or MetaCyc_GC5O_1758_MONOMER | -
glycine synthase | glycine + (6S)-5,6,7,8-tetrahydrofolate + NAD(+) ⇌ NADH(2-) + CO(2) + NH4(+) + (6R)-5,10-methylenetetrahydrofolate | intracellular | 1.4.4.2, 1.8.1.4, 2.1.2.10 | Tnap_0842 or Tnap_0841 or MetaCyc_GC5O_871_MONOMER | -
5,10-Methylenetetrahydrofolate:glycine hydroxymethyltransferase | (6R)-5,10-methylenetetrahydrofolate + H2O + glycine ⇌ L-serine + (6S)-5,6,7,8-tetrahydrofolate | intracellular | 2.1.2.1 | Tnap_0518 or Tnap_0841 or MetaCyc_GC5O_532_MONOMER | -
L-Serine:glyoxylate aminotransferase | L-serine + glyoxylate ⇌ glycine + 3-hydroxypyruvate | intracellular | 2.6.1.45 | Tnap_0518 or MetaCyc_GC5O_1445_MONOMER | -
D-Glycerate:NAD+ 2-oxidoreductase | H(+) + NADH(2-) + 3-hydroxypyruvate ⇌ D-glycerate + NAD(+) | intracellular | 1.1.1.26, 1.1.1.29, 1.1.1.79, 1.1.1.81 | Tnap_1223 | -
D-Glycerate:NADP+ 2-oxidoreductase | H(+) + 3-hydroxypyruvate + NADPH ⇌ D-glycerate + NADP(+) | intracellular | 1.1.1.79, 1.1.1.81, 1.1.1.92 | Tnap_1223 or MetaCyc_GC5O_1264_MONOMER | -
(S)-malate:NAD+ oxidoreductase | H(+) + NADH(2-) + oxaloacetate ⇌ NAD(+) + (S)-malate | intracellular | 1.1.1.299, 1.1.1.37, 1.1.1.38 | MetaCyc_GC5O_640_MONOMER | -
(S)-Malate:CoA ligase (ADP-forming) | CoA + ATP + (S)-malate ⇌ (S)-malyl-CoA + ADP + phosphate | intracellular | 6.2.1.9 | - | -
(3S)-3-carboxy-3-hydroxypropanoyl-CoA glyoxylate-lyase (acetyl-CoA-forming) | acetyl-CoA(4-) + glyoxylate ⇌ (S)-malyl-CoA | intracellular | 4.1.3.24 | - | -
10-Formyltetrahydrofolate amidohydrolase | H2O + 10-formyltetrahydrofolate(2-) ⇌ H(+) + formate + (6S)-5,6,7,8-tetrahydrofolate | intracellular | 3.5.1.10 | MetaCyc_GC5O_1594_MONOMER | -
Formamide amidohydrolase | formamide + H2O ⇌ NH4(+) + formate | intracellular | 3.5.1.49 | MetaCyc_GC5O_765_MONOMER | -
4-hydroxy-2-oxoglutarate glyoxylate-lyase (pyruvate-forming) | pyruvate + glyoxylate ⇌ 4-hydroxy-2-oxoglutarate(2-) | intracellular | 4.1.1.3, 4.1.2.14, 4.1.3.16 | Tnap_0696 or MetaCyc_GC5O_712_MONOMER | -
(R,R)-tartrate hydro-lyase (oxaloacetate-forming) | H2O + oxaloacetate ⇌ L-tartrate | intracellular | 4.2.1.32, 4.2.1.81 | MetaCyc_GC5O_494_MONOMER | -

Subsystem: Glyoxylate and dicarboxylate metabolism